Purine and Pyrimidine Biosynthesis in Rhizobium leguminosarum bv trifolii WSM1689
Subsystem of EMBL GEMs Rhizobium leguminosarum bv trifolii WSM1689, a genome-scale metabolic model of Rhizobium leguminosarum bv trifolii WSM1689. It holds 23 reactions and 24 genes.
The model file names no subsystems; reactions are grouped by the subsystem or pathway that their identifiers have in BiGG, VMH, KEGG or MetaCyc, so a group may be only a fragment of its pathway.

1. Adenylosuccinate synthase (ADSS), EC 6.3.4.4
   L-Aspartate + GTP + IMP → N6-(1,2-Dicarboxyethyl)-AMP + GDP + 2 H+ + Phosphate  (cytosol)
   Genes: WP_025395709.1

2. Adenylsuccinate lyase (ADSL1r), EC 4.3.2.2
   N6-(1,2-Dicarboxyethyl)-AMP ⇌ AMP + Fumarate  (cytosol)
   Genes: WP_025394729.1

3. Adenylosuccinate lyase (ADSL2r), EC 4.3.2.2
   (S)-2-[5-Amino-1-(5-phospho-D-ribosyl)imidazole-4-carboxamido]succinate ⇌ 5-Amino-1-(5-Phospho-D-ribosyl)imidazole-4-carboxamide + Fumarate  (cytosol)
   Genes: WP_025394729.1

4. Phosphoribosylaminoimidazolecarboxamide formyltransferase (AICART), EC 2.1.2.3
   10-Formyltetrahydrofolate + 5-Amino-1-(5-Phospho-D-ribosyl)imidazole-4-carboxamide ⇌ 5-Formamido-1-(5-phospho-D-ribosyl)imidazole-4-carboxamide + 5,6,7,8-Tetrahydrofolate  (cytosol)
   Genes: WP_025396481.1

5. IMP cyclohydrolase (IMPC), EC 3.5.4.10
   H2O + IMP ⇌ 5-Formamido-1-(5-phospho-D-ribosyl)imidazole-4-carboxamide  (cytosol)
   Genes: WP_025396481.1

6. Phosphoribosylglycinamide formyltransferase (GARFT), EC 2.1.2.2
   10-Formyltetrahydrofolate + N1-(5-Phospho-D-ribosyl)glycinamide ⇌ N2-Formyl-N1-(5-phospho-D-ribosyl)glycinamide + H+ + 5,6,7,8-Tetrahydrofolate  (cytosol)
   Genes: WP_025393998.1

7. Phosphoribosylformylglycinamidine synthase (PRFGS), EC 6.3.5.3
   ATP + N2-Formyl-N1-(5-phospho-D-ribosyl)glycinamide + L-Glutamine + H2O → ADP + 2-(Formamido)-N1-(5-phospho-D-ribosyl)acetamidine + L-Glutamate + H+ + Phosphate  (cytosol)
   Genes: WP_025394741.1 or WP_025396154.1

8. Phosphoribosylaminoimidazole synthase (PRAIS), EC 6.3.3.1
   ATP + 2-(Formamido)-N1-(5-phospho-D-ribosyl)acetamidine → ADP + 5-amino-1-(5-phospho-D-ribosyl)imidazole + 2 H+ + Phosphate  (cytosol)
   Genes: WP_025393999.1

9. Aspartate carbamoyltransferase (ASPCT), EC 2.1.3.2
   L-Aspartate + Carbamoyl phosphate → N-Carbamoyl-L-aspartate + H+ + Phosphate  (cytosol)
   Genes: WP_025394124.1

10. Dihydroorotase (DHORTS), EC 3.5.2.3
   (S)-Dihydroorotate + H2O ⇌ N-Carbamoyl-L-aspartate + H+  (cytosol)
   Genes: WP_025392990.1 or WP_025394123.1 or WP_041472633.1

11. CTP synthase (glutamine) (CTPS2), EC 6.3.4.2
   ATP + L-Glutamine + H2O + UTP → ADP + CTP + L-Glutamate + 2 H+ + Phosphate  (cytosol)
   Genes: WP_012757532.1

12. Dihydoorotic acid dehydrogenase (quinone8) (DHORD2)
   (S)-Dihydroorotate + Ubiquinone-8 → Orotate + Ubiquinol-8  (cytosol)
   Genes: WP_025393055.1

13. Orotate phosphoribosyltransferase (ORPT), EC 2.4.2.10
   Orotidine 5'-phosphate + Diphosphate ⇌ Orotate + 5-Phospho-alpha-D-ribose 1-diphosphate  (cytosol)
   Genes: WP_025392997.1

14. Glutamine phosphoribosyldiphosphate amidotransferase (GLUPRT), EC 2.4.2.14
   L-Glutamine + H2O + 5-Phospho-alpha-D-ribose 1-diphosphate → L-Glutamate + Diphosphate + 5-Phospho-beta-D-ribosylamine  (cytosol)
   Genes: WP_025393957.1

15. Phosphoribosylglycinamide synthase (PRAGSr), EC 6.3.4.13
   ATP + Glycine + 5-Phospho-beta-D-ribosylamine ⇌ ADP + N1-(5-Phospho-D-ribosyl)glycinamide + H+ + Phosphate  (cytosol)
   Genes: WP_025393394.1 or WP_025393999.1

16. GAR transformylase-T (GART), EC 2.1.2.-
   ATP + Formate + N1-(5-Phospho-D-ribosyl)glycinamide → ADP + N2-Formyl-N1-(5-phospho-D-ribosyl)glycinamide + H+ + Phosphate  (cytosol)
   Genes: WP_025394032.1

17. Dihydroorotic acid (menaquinone-8) (DHORD5)
   (S)-Dihydroorotate + Menaquinone 8 → Menaquinol 8 + Orotate  (cytosol)
   Genes: WP_025393055.1

18. Dihydoorotic acid dehydrogenase  irreversible (DHORDi), EC 1.3.99.11
   (S)-Dihydroorotate + O2 → Hydrogen peroxide + Orotate  (cytosol)
   Genes: WP_025393055.1

19. IMP dehydrogenase (IMPD), EC 1.1.1.205
   H2O + IMP + NAD+ → H+ + NADH + Xanthosine 5'-phosphate  (cytosol)
   Genes: WP_025393298.1

20. GMP synthase (GMPS), EC 6.3.5.2
   ATP + Ammonium + Xanthosine 5'-phosphate → AMP + GMP + 2 H+ + Diphosphate  (cytosol)
   Genes: WP_003555962.1 or WP_038614577.1 or WP_038614666.1

21. GMP synthase (GMPS2), EC 6.3.5.2
   ATP + L-Glutamine + H2O + Xanthosine 5'-phosphate → AMP + L-Glutamate + GMP + 2 H+ + Diphosphate  (cytosol)
   Genes: WP_003555962.1 or WP_038614577.1 or WP_038614666.1

22. Orotidine-5'-phosphate decarboxylase (OMPDC), EC 4.1.1.23
   H+ + Orotidine 5'-phosphate → CO2 + UMP  (cytosol)
   Genes: WP_025396798.1

23. Phosphoribosylaminoimidazolesuccinocarboxamide synthase (PRASCSi), EC 6.3.2.6
   5-amino-1-(5-phospho-D-ribosyl)imidazole-4-carboxylate + L-Aspartate + ATP → (S)-2-[5-Amino-1-(5-phospho-D-ribosyl)imidazole-4-carboxamido]succinate + ADP + H+ + Phosphate  (cytosol)
   Genes: WP_003540062.1 or WP_025395873.1